Pathway: Metabolic pathways - Lysinibacillus sp. YS11 (part 1 of 7)
KEGG pathway lys01100
Organism: Lysinibacillus sp. YS11 (Prokaryotes > Bacteria > Bacilli > Lysinibacillus)
Genes are placed on KEGG's reference pathway by orthology. The organism may not use every step.
Class: Pathway map

## Fatty acid biosynthesis, elongation (module M00083, complete in this genome)
(1) Acetyl-[acyl-carrier protein] + Malonyl-[acyl-carrier protein] <=> Acetoacetyl-[acp]. Acetyl-[acyl-carrier protein] + Malonyl-[acyl-carrier protein] <=> Acetoacetyl-[acp] + CO2 + Acyl-carrier protein (R04355, EC 2.3.1.179). Catalysed by 3-oxoacyl-[acyl-carrier-protein] synthase II: fabF (LBYS11_03510), fabF (LBYS11_10915).
(2) Acetoacetyl-[acp] <=> (3R)-3-Hydroxybutanoyl-[acyl-carrier protein]. (3R)-3-Hydroxybutanoyl-[acyl-carrier protein] + NADP+ <=> Acetoacetyl-[acp] + NADPH + H+ (R04533, EC 1.1.1.100). Catalysed by 3-oxoacyl-[acyl-carrier protein] reductase: LBYS11_04830, LBYS11_05355, LBYS11_06460, LBYS11_07920, LBYS11_08810, LBYS11_10060, LBYS11_11655, LBYS11_11895, LBYS11_12490, LBYS11_13360, LBYS11_19915, LBYS11_21890.
(3) (3R)-3-Hydroxybutanoyl-[acyl-carrier protein] <=> But-2-enoyl-[acyl-carrier protein]. (3R)-3-Hydroxybutanoyl-[acyl-carrier protein] <=> But-2-enoyl-[acyl-carrier protein] + H2O (R04428, EC 4.2.1.59). Catalysed by 3-hydroxyacyl-[acyl-carrier-protein] dehydratase: fabZ (LBYS11_02950), fabZ (LBYS11_10715).
(4) But-2-enoyl-[acyl-carrier protein] <=> Butyryl-[acp]. Butyryl-[acp] + NAD+ <=> But-2-enoyl-[acyl-carrier protein] + NADH + H+ (R04429, EC 1.3.1.9). Catalysed by enoyl-[acyl-carrier protein] reductase I: LBYS11_06725. Alternatively: Butyryl-[acp] + NADP+ <=> But-2-enoyl-[acyl-carrier protein] + NADPH + H+ (R04430, EC 1.3.1.10). Catalysed by enoyl-[acyl-carrier protein] reductase I: LBYS11_06725.
(5) Butyryl-[acp] + Malonyl-[acyl-carrier protein] <=> 3-Oxohexanoyl-[acp]. Butyryl-[acp] + Malonyl-[acyl-carrier protein] <=> 3-Oxohexanoyl-[acp] + CO2 + Acyl-carrier protein (R04952, EC 2.3.1.179). Catalysed by 3-oxoacyl-[acyl-carrier-protein] synthase II: fabF.
(6) 3-Oxohexanoyl-[acp] <=> (3R)-3-Hydroxyhexanoyl-[acyl-carrier protein]. (3R)-3-Hydroxyhexanoyl-[acyl-carrier protein] + NADP+ <=> 3-Oxohexanoyl-[acp] + NADPH + H+ (R04953, EC 1.1.1.100). Catalysed by 3-oxoacyl-[acyl-carrier protein] reductase: LBYS11_04830, LBYS11_05355, LBYS11_06460, LBYS11_07920, LBYS11_08810, LBYS11_10060, LBYS11_11655, LBYS11_11895, LBYS11_12490, LBYS11_13360, LBYS11_19915, LBYS11_21890.
(7) (3R)-3-Hydroxyhexanoyl-[acyl-carrier protein] <=> trans-Hex-2-enoyl-[acp]. (3R)-3-Hydroxyhexanoyl-[acyl-carrier protein] <=> trans-Hex-2-enoyl-[acp] + H2O (R04954, EC 4.2.1.59). Catalysed by 3-hydroxyacyl-[acyl-carrier-protein] dehydratase: fabZ.
(8) trans-Hex-2-enoyl-[acp] <=> Hexanoyl-[acp]. Hexanoyl-[acp] + NAD+ <=> trans-Hex-2-enoyl-[acp] + NADH + H+ (R04955, EC 1.3.1.9). Catalysed by enoyl-[acyl-carrier protein] reductase I: LBYS11_06725. Alternatively: Hexanoyl-[acp] + NADP+ <=> trans-Hex-2-enoyl-[acp] + NADPH + H+ (R04956, EC 1.3.1.10). Catalysed by enoyl-[acyl-carrier protein] reductase I: LBYS11_06725.
(9) Hexanoyl-[acp] + Malonyl-[acyl-carrier protein] <=> 3-Oxooctanoyl-[acp]. Hexanoyl-[acp] + Malonyl-[acyl-carrier protein] <=> 3-Oxooctanoyl-[acp] + CO2 + Acyl-carrier protein (R04957, EC 2.3.1.179). Catalysed by 3-oxoacyl-[acyl-carrier-protein] synthase II: fabF.
(10) 3-Oxooctanoyl-[acp] <=> (3R)-3-Hydroxyoctanoyl-[acyl-carrier protein]. (3R)-3-Hydroxyoctanoyl-[acyl-carrier protein] + NADP+ <=> 3-Oxooctanoyl-[acp] + NADPH + H+ (R04536, EC 1.1.1.100). Catalysed by 3-oxoacyl-[acyl-carrier protein] reductase: LBYS11_04830, LBYS11_05355, LBYS11_06460, LBYS11_07920, LBYS11_08810, LBYS11_10060, LBYS11_11655, LBYS11_11895, LBYS11_12490, LBYS11_13360, LBYS11_19915, LBYS11_21890.
(11) (3R)-3-Hydroxyoctanoyl-[acyl-carrier protein] <=> trans-Oct-2-enoyl-[acp]. (3R)-3-Hydroxyoctanoyl-[acyl-carrier protein] <=> trans-Oct-2-enoyl-[acp] + H2O (R04537, EC 4.2.1.59). Catalysed by 3-hydroxyacyl-[acyl-carrier-protein] dehydratase: fabZ.
(12) trans-Oct-2-enoyl-[acp] <=> Octanoyl-[acp]. Octanoyl-[acp] + NAD+ <=> trans-Oct-2-enoyl-[acp] + NADH + H+ (R04958, EC 1.3.1.9). Catalysed by enoyl-[acyl-carrier protein] reductase I: LBYS11_06725. Alternatively: Octanoyl-[acp] + NADP+ <=> trans-Oct-2-enoyl-[acp] + NADPH + H+ (R04959, EC 1.3.1.10). Catalysed by enoyl-[acyl-carrier protein] reductase I: LBYS11_06725.
(13) Octanoyl-[acp] + Malonyl-[acyl-carrier protein] <=> 3-Oxodecanoyl-[acp]. Octanoyl-[acp] + Malonyl-[acyl-carrier protein] <=> 3-Oxodecanoyl-[acp] + CO2 + Acyl-carrier protein (R04960, EC 2.3.1.179). Catalysed by 3-oxoacyl-[acyl-carrier-protein] synthase II: fabF.
(14) 3-Oxodecanoyl-[acp] <=> (3R)-3-Hydroxydecanoyl-[acyl-carrier protein]. (3R)-3-Hydroxydecanoyl-[acyl-carrier protein] + NADP+ <=> 3-Oxodecanoyl-[acp] + NADPH (R04534, EC 1.1.1.100). Catalysed by 3-oxoacyl-[acyl-carrier protein] reductase: LBYS11_04830, LBYS11_05355, LBYS11_06460, LBYS11_07920, LBYS11_08810, LBYS11_10060, LBYS11_11655, LBYS11_11895, LBYS11_12490, LBYS11_13360, LBYS11_19915, LBYS11_21890.
(15) (3R)-3-Hydroxydecanoyl-[acyl-carrier protein] <=> trans-Dec-2-enoyl-[acp]. (3R)-3-Hydroxydecanoyl-[acyl-carrier protein] <=> trans-Dec-2-enoyl-[acp] + H2O (R04535, EC 4.2.1.59). Catalysed by 3-hydroxyacyl-[acyl-carrier-protein] dehydratase: fabZ.
(16) trans-Dec-2-enoyl-[acp] <=> Decanoyl-[acp]. Decanoyl-[acp] + NAD+ <=> trans-Dec-2-enoyl-[acp] + NADH + H+ (R04961, EC 1.3.1.9). Catalysed by enoyl-[acyl-carrier protein] reductase I: LBYS11_06725. Alternatively: Decanoyl-[acp] + NADP+ <=> trans-Dec-2-enoyl-[acp] + NADPH + H+ (R04962, EC 1.3.1.10). Catalysed by enoyl-[acyl-carrier protein] reductase I: LBYS11_06725.
(17) Decanoyl-[acp] + Malonyl-[acyl-carrier protein] <=> 3-Oxododecanoyl-[acp]. Decanoyl-[acp] + Malonyl-[acyl-carrier protein] <=> 3-Oxododecanoyl-[acp] + CO2 + Acyl-carrier protein (R04963, EC 2.3.1.179). Catalysed by 3-oxoacyl-[acyl-carrier-protein] synthase II: fabF.
(18) 3-Oxododecanoyl-[acp] <=> (3R)-3-Hydroxydodecanoyl-[acyl-carrier protein]. (3R)-3-Hydroxydodecanoyl-[acyl-carrier protein] + NADP+ <=> 3-Oxododecanoyl-[acp] + NADPH + H+ (R04964, EC 1.1.1.100). Catalysed by 3-oxoacyl-[acyl-carrier protein] reductase: LBYS11_04830, LBYS11_05355, LBYS11_06460, LBYS11_07920, LBYS11_08810, LBYS11_10060, LBYS11_11655, LBYS11_11895, LBYS11_12490, LBYS11_13360, LBYS11_19915, LBYS11_21890.
(19) (3R)-3-Hydroxydodecanoyl-[acyl-carrier protein] <=> trans-Dodec-2-enoyl-[acp]. (3R)-3-Hydroxydodecanoyl-[acyl-carrier protein] <=> trans-Dodec-2-enoyl-[acp] + H2O (R04965, EC 4.2.1.59). Catalysed by 3-hydroxyacyl-[acyl-carrier-protein] dehydratase: fabZ.
(20) trans-Dodec-2-enoyl-[acp] <=> Dodecanoyl-[acyl-carrier protein]. Dodecanoyl-[acyl-carrier protein] + NAD+ <=> trans-Dodec-2-enoyl-[acp] + NADH + H+ (R04724, EC 1.3.1.9). Catalysed by enoyl-[acyl-carrier protein] reductase I: LBYS11_06725. Alternatively: Dodecanoyl-[acyl-carrier protein] + NADP+ <=> trans-Dodec-2-enoyl-[acp] + NADPH + H+ (R04725, EC 1.3.1.10). Catalysed by enoyl-[acyl-carrier protein] reductase I: LBYS11_06725.
(21) Dodecanoyl-[acyl-carrier protein] + Malonyl-[acyl-carrier protein] <=> 3-Oxotetradecanoyl-[acp]. Dodecanoyl-[acyl-carrier protein] + Malonyl-[acyl-carrier protein] <=> 3-Oxotetradecanoyl-[acp] + CO2 + Acyl-carrier protein (R04726, EC 2.3.1.179). Catalysed by 3-oxoacyl-[acyl-carrier-protein] synthase II: fabF.
(22) 3-Oxotetradecanoyl-[acp] <=> (3R)-3-Hydroxytetradecanoyl-[acyl-carrier protein]. (3R)-3-Hydroxytetradecanoyl-[acyl-carrier protein] + NADP+ <=> 3-Oxotetradecanoyl-[acp] + NADPH + H+ (R04566, EC 1.1.1.100). Catalysed by 3-oxoacyl-[acyl-carrier protein] reductase: LBYS11_04830, LBYS11_05355, LBYS11_06460, LBYS11_07920, LBYS11_08810, LBYS11_10060, LBYS11_11655, LBYS11_11895, LBYS11_12490, LBYS11_13360, LBYS11_19915, LBYS11_21890.
(23) (3R)-3-Hydroxytetradecanoyl-[acyl-carrier protein] <=> trans-Tetradec-2-enoyl-[acp]. (3R)-3-Hydroxytetradecanoyl-[acyl-carrier protein] <=> trans-Tetradec-2-enoyl-[acp] + H2O (R04568, EC 4.2.1.59). Catalysed by 3-hydroxyacyl-[acyl-carrier-protein] dehydratase: fabZ.
(24) trans-Tetradec-2-enoyl-[acp] <=> Tetradecanoyl-[acp]. Tetradecanoyl-[acp] + NAD+ <=> trans-Tetradec-2-enoyl-[acp] + NADH + H+ (R04966, EC 1.3.1.9). Catalysed by enoyl-[acyl-carrier protein] reductase I: LBYS11_06725. Alternatively: Tetradecanoyl-[acp] + NADP+ <=> trans-Tetradec-2-enoyl-[acp] + NADPH + H+ (R04967, EC 1.3.1.10). Catalysed by enoyl-[acyl-carrier protein] reductase I: LBYS11_06725.
(25) Tetradecanoyl-[acp] + Malonyl-[acyl-carrier protein] <=> 3-Oxohexadecanoyl-[acp]. Tetradecanoyl-[acp] + Malonyl-[acyl-carrier protein] <=> 3-Oxohexadecanoyl-[acp] + CO2 + Acyl-carrier protein (R04968, EC 2.3.1.179). Catalysed by 3-oxoacyl-[acyl-carrier-protein] synthase II: fabF.
(26) 3-Oxohexadecanoyl-[acp] <=> (3R)-3-Hydroxypalmitoyl-[acyl-carrier protein]. (3R)-3-Hydroxypalmitoyl-[acyl-carrier protein] + NADP+ <=> 3-Oxohexadecanoyl-[acp] + NADPH + H+ (R04543, EC 1.1.1.100). Catalysed by 3-oxoacyl-[acyl-carrier protein] reductase: LBYS11_04830, LBYS11_05355, LBYS11_06460, LBYS11_07920, LBYS11_08810, LBYS11_10060, LBYS11_11655, LBYS11_11895, LBYS11_12490, LBYS11_13360, LBYS11_19915, LBYS11_21890.
(27) (3R)-3-Hydroxypalmitoyl-[acyl-carrier protein] <=> trans-Hexadec-2-enoyl-[acp]. (3R)-3-Hydroxypalmitoyl-[acyl-carrier protein] <=> trans-Hexadec-2-enoyl-[acp] + H2O (R04544, EC 4.2.1.59). Catalysed by 3-hydroxyacyl-[acyl-carrier-protein] dehydratase: fabZ.
(28) trans-Hexadec-2-enoyl-[acp] <=> Hexadecanoyl-[acp]. Hexadecanoyl-[acp] + NAD+ <=> trans-Hexadec-2-enoyl-[acp] + NADH + H+ (R04969, EC 1.3.1.9). Catalysed by enoyl-[acyl-carrier protein] reductase I: LBYS11_06725. Alternatively: Hexadecanoyl-[acp] + NADP+ <=> trans-Hexadec-2-enoyl-[acp] + NADPH + H+ (R04970, EC 1.3.1.10). Catalysed by enoyl-[acyl-carrier protein] reductase I: LBYS11_06725.

## beta-Oxidation (module M00087, complete in this genome)
(1) Palmitoyl-CoA <=> trans-Hexadec-2-enoyl-CoA. Palmitoyl-CoA + FAD <=> trans-Hexadec-2-enoyl-CoA + FADH2 (R01279, EC 1.3.8.7). Catalysed by acyl-CoA dehydrogenase: LBYS11_00240, LBYS11_02025, LBYS11_12800.
(2) trans-Hexadec-2-enoyl-CoA <=> (S)-3-Hydroxyhexadecanoyl-CoA. (S)-3-Hydroxyhexadecanoyl-CoA <=> trans-Hexadec-2-enoyl-CoA + H2O (R04738, EC 4.2.1.17). Catalysed by enoyl-CoA hydratase: LBYS11_16645.
(3) (S)-3-Hydroxyhexadecanoyl-CoA <=> 3-Oxopalmitoyl-CoA. (S)-3-Hydroxyhexadecanoyl-CoA + NAD+ <=> 3-Oxopalmitoyl-CoA + NADH + H+ (R04737, EC 1.1.1.35). Catalysed by 3-hydroxyacyl-CoA dehydrogenase: LBYS11_18480; 3-hydroxyacyl-CoA dehydrogenase: LBYS11_18390.
(4) 3-Oxopalmitoyl-CoA <=> Tetradecanoyl-CoA + Acetyl-CoA. Tetradecanoyl-CoA + Acetyl-CoA <=> CoA + 3-Oxopalmitoyl-CoA (R03991, EC 2.3.1.16). Catalysed by acetyl-CoA acyltransferase: LBYS11_06875, LBYS11_18385.
(5) Tetradecanoyl-CoA <=> trans-Tetradec-2-enoyl-CoA. Tetradecanoyl-CoA + FAD <=> trans-Tetradec-2-enoyl-CoA + FADH2 (R03990, EC 1.3.8.7). Catalysed by acyl-CoA dehydrogenase: LBYS11_00240, LBYS11_02025, LBYS11_12800.
(6) trans-Tetradec-2-enoyl-CoA <=> (S)-3-Hydroxytetradecanoyl-CoA. (S)-3-Hydroxytetradecanoyl-CoA <=> trans-Tetradec-2-enoyl-CoA + H2O (R04740, EC 4.2.1.17). Catalysed by enoyl-CoA hydratase: LBYS11_16645.
(7) (S)-3-Hydroxytetradecanoyl-CoA <=> 3-Oxotetradecanoyl-CoA. (S)-3-Hydroxytetradecanoyl-CoA + NAD+ <=> 3-Oxotetradecanoyl-CoA + NADH (R04739, EC 1.1.1.35). Catalysed by 3-hydroxyacyl-CoA dehydrogenase: LBYS11_18480; 3-hydroxyacyl-CoA dehydrogenase: LBYS11_18390.
(8) 3-Oxotetradecanoyl-CoA <=> Lauroyl-CoA + Acetyl-CoA. Lauroyl-CoA + Acetyl-CoA <=> CoA + 3-Oxotetradecanoyl-CoA (R03858, EC 2.3.1.16). Catalysed by acetyl-CoA acyltransferase: LBYS11_06875, LBYS11_18385.
(9) Lauroyl-CoA <=> 2-trans-Dodecenoyl-CoA. Lauroyl-CoA + FAD <=> 2-trans-Dodecenoyl-CoA + FADH2 (R03857, EC 1.3.8.7). Catalysed by acyl-CoA dehydrogenase: LBYS11_00240, LBYS11_02025, LBYS11_12800.
(10) 2-trans-Dodecenoyl-CoA <=> (S)-3-Hydroxydodecanoyl-CoA. (S)-3-Hydroxydodecanoyl-CoA <=> 2-trans-Dodecenoyl-CoA + H2O (R04170, EC 4.2.1.17). Catalysed by enoyl-CoA hydratase: LBYS11_16645.
(11) (S)-3-Hydroxydodecanoyl-CoA <=> 3-Oxododecanoyl-CoA. (S)-3-Hydroxydodecanoyl-CoA + NAD+ <=> 3-Oxododecanoyl-CoA + NADH + H+ (R04741, EC 1.1.1.35). Catalysed by 3-hydroxyacyl-CoA dehydrogenase: LBYS11_18480; 3-hydroxyacyl-CoA dehydrogenase: LBYS11_18390.
(12) 3-Oxododecanoyl-CoA <=> Decanoyl-CoA + Acetyl-CoA. Decanoyl-CoA + Acetyl-CoA <=> CoA + 3-Oxododecanoyl-CoA (R04742, EC 2.3.1.16). Catalysed by acetyl-CoA acyltransferase: LBYS11_06875, LBYS11_18385.
(13) Decanoyl-CoA <=> trans-Dec-2-enoyl-CoA. Decanoyl-CoA + FAD <=> trans-Dec-2-enoyl-CoA + FADH2 (R04754, EC 1.3.8.7). Catalysed by acyl-CoA dehydrogenase: LBYS11_00240, LBYS11_02025, LBYS11_12800.
(14) trans-Dec-2-enoyl-CoA <=> (S)-Hydroxydecanoyl-CoA. (S)-Hydroxydecanoyl-CoA <=> trans-Dec-2-enoyl-CoA + H2O (R04744, EC 4.2.1.17). Catalysed by enoyl-CoA hydratase: LBYS11_16645.
(15) (S)-Hydroxydecanoyl-CoA <=> 3-Oxodecanoyl-CoA. (S)-Hydroxydecanoyl-CoA + NAD+ <=> 3-Oxodecanoyl-CoA + NADH + H+ (R04743, EC 1.1.1.35). Catalysed by 3-hydroxyacyl-CoA dehydrogenase: LBYS11_18480; 3-hydroxyacyl-CoA dehydrogenase: LBYS11_18390.
(16) 3-Oxodecanoyl-CoA <=> Octanoyl-CoA + Acetyl-CoA. Octanoyl-CoA + Acetyl-CoA <=> CoA + 3-Oxodecanoyl-CoA (R03778, EC 2.3.1.16). Catalysed by acetyl-CoA acyltransferase: LBYS11_06875, LBYS11_18385.
(17) Octanoyl-CoA <=> trans-Oct-2-enoyl-CoA. Octanoyl-CoA + FAD <=> trans-Oct-2-enoyl-CoA + FADH2 (R03777, EC 1.3.8.7). Catalysed by acyl-CoA dehydrogenase: LBYS11_00240, LBYS11_02025, LBYS11_12800.
(18) trans-Oct-2-enoyl-CoA <=> (S)-3-Hydroxyoctanoyl-CoA. (S)-3-Hydroxyoctanoyl-CoA <=> trans-Oct-2-enoyl-CoA + H2O (R04746, EC 4.2.1.17). Catalysed by enoyl-CoA hydratase: LBYS11_16645.
(19) (S)-3-Hydroxyoctanoyl-CoA <=> 3-Oxooctanoyl-CoA. (S)-3-Hydroxyoctanoyl-CoA + NAD+ <=> 3-Oxooctanoyl-CoA + NADH + H+ (R04745, EC 1.1.1.35). Catalysed by 3-hydroxyacyl-CoA dehydrogenase: LBYS11_18480; 3-hydroxyacyl-CoA dehydrogenase: LBYS11_18390.
(20) 3-Oxooctanoyl-CoA <=> Hexanoyl-CoA + Acetyl-CoA. Hexanoyl-CoA + Acetyl-CoA <=> CoA + 3-Oxooctanoyl-CoA (R04747, EC 2.3.1.16). Catalysed by acetyl-CoA acyltransferase: LBYS11_06875, LBYS11_18385.
(21) Hexanoyl-CoA <=> trans-Hex-2-enoyl-CoA. Hexanoyl-CoA + FAD <=> trans-Hex-2-enoyl-CoA + FADH2 (R04751, EC 1.3.8.1, 1.3.8.7). Catalysed by butyryl-CoA dehydrogenase: LBYS11_02695; acyl-CoA dehydrogenase: LBYS11_00240, LBYS11_02025, LBYS11_12800.
(22) trans-Hex-2-enoyl-CoA <=> (S)-Hydroxyhexanoyl-CoA. Reaction R04749. No gene is listed for this step.
(23) (S)-Hydroxyhexanoyl-CoA <=> 3-Oxohexanoyl-CoA. (S)-Hydroxyhexanoyl-CoA + NAD+ <=> 3-Oxohexanoyl-CoA + NADH + H+ (R04748, EC 1.1.1.35). Catalysed by 3-hydroxyacyl-CoA dehydrogenase: LBYS11_18480; 3-hydroxyacyl-CoA dehydrogenase: LBYS11_18390.
(24) 3-Oxohexanoyl-CoA <=> Butanoyl-CoA + Acetyl-CoA. Acetyl-CoA + Butanoyl-CoA <=> CoA + 3-Oxohexanoyl-CoA (R01177, EC 2.3.1.16, 2.3.1.9). Catalysed by acetyl-CoA C-acetyltransferase: LBYS11_02680, LBYS11_05880; acetyl-CoA acyltransferase: LBYS11_06875, LBYS11_18385.
(25) Butanoyl-CoA <=> Crotonoyl-CoA. Butanoyl-CoA + FAD <=> FADH2 + Crotonoyl-CoA (R01175, EC 1.3.8.1, 1.3.8.7). Catalysed by butyryl-CoA dehydrogenase: LBYS11_02695; acyl-CoA dehydrogenase: LBYS11_00240, LBYS11_02025, LBYS11_12800.
(26) Crotonoyl-CoA <=> (S)-3-Hydroxybutanoyl-CoA. (S)-3-Hydroxybutanoyl-CoA <=> Crotonoyl-CoA + H2O (R03026, EC 4.2.1.150, 4.2.1.17). Catalysed by short-chain-enoyl-CoA hydratase: LBYS11_02275; enoyl-CoA hydratase: LBYS11_16645.
(27) (S)-3-Hydroxybutanoyl-CoA <=> Acetoacetyl-CoA. (S)-3-Hydroxybutanoyl-CoA + NAD+ <=> Acetoacetyl-CoA + NADH + H+ (R01975, EC 1.1.1.35). Catalysed by 3-hydroxyacyl-CoA dehydrogenase: LBYS11_18480; 3-hydroxyacyl-CoA dehydrogenase: LBYS11_18390.
(28) Acetoacetyl-CoA <=> Acetyl-CoA. 2 Acetyl-CoA <=> CoA + Acetoacetyl-CoA (R00238, EC 2.3.1.16, 2.3.1.9). Catalysed by acetyl-CoA C-acetyltransferase: LBYS11_02680, LBYS11_05880; acetyl-CoA acyltransferase: LBYS11_06875, LBYS11_18385.

## Citrate cycle (TCA cycle, Krebs cycle) (module M00009, complete in this genome)
(1) Acetyl-CoA + Oxaloacetate <=> Citrate. Citrate + CoA <=> Acetyl-CoA + H2O + Oxaloacetate (R00351, EC 2.3.3.1). Catalysed by citrate synthase: LBYS11_16975.
(2) Citrate <=> Isocitrate. Citrate <=> cis-Aconitate + H2O (R01325, EC 4.2.1.3). Catalysed by aconitate hydratase: acnA (LBYS11_12015). Then: Isocitrate <=> cis-Aconitate + H2O (R01900, EC 4.2.1.3). Catalysed by aconitate hydratase: acnA. Alternatively: Citrate <=> Isocitrate (R01324, EC 4.2.1.3). Catalysed by aconitate hydratase: acnA.
(3) Isocitrate <=> 2-Oxoglutarate. Isocitrate + NADP+ <=> Oxalosuccinate + NADPH + H+ (R01899, EC 1.1.1.42). Catalysed by isocitrate dehydrogenase: LBYS11_16970. Then: Oxalosuccinate <=> 2-Oxoglutarate + CO2 (R00268, EC 1.1.1.42). Catalysed by isocitrate dehydrogenase: LBYS11_16970. Alternatively: Isocitrate + NADP+ <=> 2-Oxoglutarate + CO2 + NADPH + H+ (R00267, EC 1.1.1.42). Catalysed by isocitrate dehydrogenase: LBYS11_16970.
(4) 2-Oxoglutarate + Enzyme N6-(lipoyl)lysine => [Dihydrolipoyllysine-residue succinyltransferase] S-succinyldihydrolipoyllysine. 2-Oxoglutarate + Thiamin diphosphate <=> 3-Carboxy-1-hydroxypropyl-ThPP + CO2 (R00621, EC 1.2.4.2). Catalysed by 2-oxoglutarate dehydrogenase E1 component: LBYS11_10820. Then: 3-Carboxy-1-hydroxypropyl-ThPP + Enzyme N6-(lipoyl)lysine <=> [Dihydrolipoyllysine-residue succinyltransferase] S-succinyldihydrolipoyllysine + Thiamin diphosphate (R03316, EC 1.2.4.2). Catalysed by 2-oxoglutarate dehydrogenase E1 component: LBYS11_10820. Alternatively: 2-Oxoglutarate + Enzyme N6-(lipoyl)lysine <=> [Dihydrolipoyllysine-residue succinyltransferase] S-succinyldihydrolipoyllysine + CO2 (R01700, EC 1.2.4.2). Catalysed by 2-oxoglutarate dehydrogenase E1 component: LBYS11_10820.
(5) [Dihydrolipoyllysine-residue succinyltransferase] S-succinyldihydrolipoyllysine => Succinyl-CoA + Enzyme N6-(dihydrolipoyl)lysine. Succinyl-CoA + Enzyme N6-(dihydrolipoyl)lysine <=> CoA + [Dihydrolipoyllysine-residue succinyltransferase] S-succinyldihydrolipoyllysine (R02570, EC 2.3.1.61). Catalysed by 2-oxoglutarate dehydrogenase E2 component (dihydrolipoamide succinyltransferase): LBYS11_10825.
(6) Enzyme N6-(dihydrolipoyl)lysine <=> Enzyme N6-(lipoyl)lysine. Enzyme N6-(dihydrolipoyl)lysine + NAD+ <=> Enzyme N6-(lipoyl)lysine + NADH + H+ (R07618, EC 1.8.1.4). Catalysed by dihydrolipoyl dehydrogenase: lpdA (LBYS11_03710), lpdA (LBYS11_04115), lpdA (LBYS11_14130).
- Alternative to steps 4-5: 2-Oxoglutarate <=> Succinyl-CoA. 2 Reduced ferredoxin + Succinyl-CoA + CO2 + 2 H+ <=> 2 Oxidized ferredoxin + 2-Oxoglutarate + CoA (R01197, EC 1.2.7.11, 1.2.7.3). Catalysed by 2-oxoglutarate/2-oxoacid ferredoxin oxidoreductase subunit alpha: LBYS11_05450; 2-oxoglutarate/2-oxoacid ferredoxin oxidoreductase subunit beta: LBYS11_05455.
(7) Succinyl-CoA <=> Succinate. ATP + Succinate + CoA <=> ADP + Orthophosphate + Succinyl-CoA (R00405, EC 6.2.1.5). Catalysed by succinyl-CoA synthetase alpha subunit: LBYS11_04920; succinyl-CoA synthetase beta subunit: LBYS11_04915. Alternatively: Succinyl-CoA + Acetate <=> Acetyl-CoA + Succinate (R10343, EC 2.8.3.18). Catalysed by succinyl-CoA:acetate CoA-transferase: LBYS11_01975, LBYS11_20735.
(8) Succinate <=> Fumarate. Quinone + Succinate <=> Hydroquinone + Fumarate (R02164, EC 1.3.5.1). Catalysed by succinate dehydrogenase flavoprotein subunit: LBYS11_16600; succinate dehydrogenase iron-sulfur subunit: LBYS11_16595; succinate dehydrogenase cytochrome b subunit: LBYS11_16605.
(9) Fumarate <=> (S)-Malate. (S)-Malate <=> Fumarate + H2O (R01082, EC 4.2.1.2). Catalysed by fumarate hydratase, class I: LBYS11_19690; fumarate hydratase, class II: fumC (LBYS11_08880).
(10) (S)-Malate <=> Oxaloacetate. (S)-Malate + NAD+ <=> Oxaloacetate + NADH + H+ (R00342, EC 1.1.1.37). Catalysed by malate dehydrogenase: mdh (LBYS11_07530), mdh (LBYS11_08835), mdh (LBYS11_16965). Alternatively: (S)-Malate + Quinone <=> Oxaloacetate + Hydroquinone (R00361, EC 1.1.5.4). Catalysed by malate dehydrogenase (quinone): LBYS11_22685.

## De novo purine biosynthesis, PRPP + glutamine => IMP (module M00048, complete in this genome)
(1) 5-Phospho-alpha-D-ribose 1-diphosphate + L-Glutamine <=> 5-Phosphoribosylamine. 5-Phosphoribosylamine + Diphosphate + L-Glutamate <=> L-Glutamine + 5-Phospho-alpha-D-ribose 1-diphosphate + H2O (R01072, EC 2.4.2.14). Catalysed by amidophosphoribosyltransferase: LBYS11_20075.
(2) 5-Phosphoribosylamine <=> 5'-Phosphoribosylglycinamide. ATP + 5-Phosphoribosylamine + Glycine <=> ADP + Orthophosphate + 5'-Phosphoribosylglycinamide (R04144, EC 6.3.4.13). Catalysed by phosphoribosylamine---glycine ligase: LBYS11_20055.
(3) 5'-Phosphoribosylglycinamide <=> 5'-Phosphoribosyl-N-formylglycinamide. 10-Formyltetrahydrofolate + 5'-Phosphoribosylglycinamide <=> Tetrahydrofolate + 5'-Phosphoribosyl-N-formylglycinamide (R04325, EC 2.1.2.2). Catalysed by phosphoribosylglycinamide formyltransferase 1: LBYS11_20065.
(4) 5'-Phosphoribosyl-N-formylglycinamide <=> 2-(Formamido)-N1-(5'-phosphoribosyl)acetamidine. ATP + 5'-Phosphoribosyl-N-formylglycinamide + L-Glutamine + H2O <=> ADP + Orthophosphate + 2-(Formamido)-N1-(5'-phosphoribosyl)acetamidine + L-Glutamate (R04463, EC 6.3.5.3). Catalysed by phosphoribosylformylglycinamidine synthase subunit PurS: LBYS11_20090; phosphoribosylformylglycinamidine synthase subunit PurQ / glutaminase: LBYS11_20085; phosphoribosylformylglycinamidine synthase subunit PurL: LBYS11_20080.
(5) 2-(Formamido)-N1-(5'-phosphoribosyl)acetamidine <=> Aminoimidazole ribotide. ATP + 2-(Formamido)-N1-(5'-phosphoribosyl)acetamidine <=> ADP + Orthophosphate + Aminoimidazole ribotide (R04208, EC 6.3.3.1). Catalysed by phosphoribosylformylglycinamidine cyclo-ligase: LBYS11_20070.
(6) Aminoimidazole ribotide <=> 5-Carboxyamino-1-(5-phospho-D-ribosyl)imidazole. ATP + Aminoimidazole ribotide + HCO3- <=> ADP + Orthophosphate + 5-Carboxyamino-1-(5-phospho-D-ribosyl)imidazole (R07404, EC 6.3.4.18). Catalysed by 5-(carboxyamino)imidazole ribonucleotide synthase: LBYS11_20105.
(7) 5-Carboxyamino-1-(5-phospho-D-ribosyl)imidazole <=> 1-(5-Phospho-D-ribosyl)-5-amino-4-imidazolecarboxylate (R07405, EC 5.4.99.18). Catalysed by 5-(carboxyamino)imidazole ribonucleotide mutase: purE (LBYS11_20110).
(8) 1-(5-Phospho-D-ribosyl)-5-amino-4-imidazolecarboxylate <=> 1-(5'-Phosphoribosyl)-5-amino-4-(N-succinocarboxamide)-imidazole. ATP + 1-(5-Phospho-D-ribosyl)-5-amino-4-imidazolecarboxylate + L-Aspartate <=> ADP + Orthophosphate + 1-(5'-Phosphoribosyl)-5-amino-4-(N-succinocarboxamide)-imidazole (R04591, EC 6.3.2.6). Catalysed by phosphoribosylaminoimidazole-succinocarboxamide synthase: LBYS11_07640, LBYS11_20095.
(9) 1-(5'-Phosphoribosyl)-5-amino-4-(N-succinocarboxamide)-imidazole <=> 1-(5'-Phosphoribosyl)-5-amino-4-imidazolecarboxamide. 1-(5'-Phosphoribosyl)-5-amino-4-(N-succinocarboxamide)-imidazole <=> Fumarate + 1-(5'-Phosphoribosyl)-5-amino-4-imidazolecarboxamide (R04559, EC 4.3.2.2). Catalysed by adenylosuccinate lyase: LBYS11_20100.
(10) 1-(5'-Phosphoribosyl)-5-amino-4-imidazolecarboxamide <=> 1-(5'-Phosphoribosyl)-5-formamido-4-imidazolecarboxamide. 10-Formyltetrahydrofolate + 1-(5'-Phosphoribosyl)-5-amino-4-imidazolecarboxamide <=> Tetrahydrofolate + 1-(5'-Phosphoribosyl)-5-formamido-4-imidazolecarboxamide (R04560, EC 2.1.2.3). Catalysed by phosphoribosylaminoimidazolecarboxamide formyltransferase / IMP cyclohydrolase: purH (LBYS11_20060).
(11) 1-(5'-Phosphoribosyl)-5-formamido-4-imidazolecarboxamide <=> IMP. IMP + H2O <=> 1-(5'-Phosphoribosyl)-5-formamido-4-imidazolecarboxamide (R01127, EC 3.5.4.10). Catalysed by phosphoribosylaminoimidazolecarboxamide formyltransferase / IMP cyclohydrolase: purH.

## Histidine biosynthesis, PRPP => histidine (module M00026, complete in this genome)
(1) 5-Phospho-alpha-D-ribose 1-diphosphate <=> 1-(5-Phospho-D-ribosyl)-ATP. 1-(5-Phospho-D-ribosyl)-ATP + Diphosphate <=> ATP + 5-Phospho-alpha-D-ribose 1-diphosphate (R01071, EC 2.4.2.17). Catalysed by ATP phosphoribosyltransferase: LBYS11_18935; ATP phosphoribosyltransferase regulatory subunit: LBYS11_18940.
(2) 1-(5-Phospho-D-ribosyl)-ATP <=> Phosphoribosyl-AMP. 1-(5-Phospho-D-ribosyl)-ATP + H2O <=> Phosphoribosyl-AMP + Diphosphate (R04035, EC 3.6.1.31). Catalysed by phosphoribosyl-AMP cyclohydrolase / phosphoribosyl-ATP pyrophosphohydrolase: LBYS11_18910.
(3) Phosphoribosyl-AMP <=> 5-(5-Phospho-D-ribosylaminoformimino)-1-(5-phosphoribosyl)-imidazole-4-carboxamide. Phosphoribosyl-AMP + H2O <=> 5-(5-Phospho-D-ribosylaminoformimino)-1-(5-phosphoribosyl)-imidazole-4-carboxamide (R04037, EC 3.5.4.19). Catalysed by phosphoribosyl-AMP cyclohydrolase / phosphoribosyl-ATP pyrophosphohydrolase: LBYS11_18910.
(4) 5-(5-Phospho-D-ribosylaminoformimino)-1-(5-phosphoribosyl)-imidazole-4-carboxamide <=> N-(5'-Phospho-D-1'-ribulosylformimino)-5-amino-1-(5''-phospho-D-ribosyl)-4-imidazolecarboxamide (R04640, EC 5.3.1.16). Catalysed by phosphoribosylformimino-5-aminoimidazole carboxamide ribotide isomerase: hisA (LBYS11_15370).
(5) N-(5'-Phospho-D-1'-ribulosylformimino)-5-amino-1-(5''-phospho-D-ribosyl)-4-imidazolecarboxamide <=> D-erythro-1-(Imidazol-4-yl)glycerol 3-phosphate. N-(5'-Phospho-D-1'-ribulosylformimino)-5-amino-1-(5''-phospho-D-ribosyl)-4-imidazolecarboxamide + L-Glutamine <=> D-erythro-1-(Imidazol-4-yl)glycerol 3-phosphate + 1-(5'-Phosphoribosyl)-5-amino-4-imidazolecarboxamide + L-Glutamate (R04558, EC 4.3.2.10). Catalysed by imidazole glycerol-phosphate synthase subunit HisF: LBYS11_18915; imidazole glycerol-phosphate synthase subunit HisH: LBYS11_18920.
(6) D-erythro-1-(Imidazol-4-yl)glycerol 3-phosphate <=> 3-(Imidazol-4-yl)-2-oxopropyl phosphate. D-erythro-1-(Imidazol-4-yl)glycerol 3-phosphate <=> 3-(Imidazol-4-yl)-2-oxopropyl phosphate + H2O (R03457, EC 4.2.1.19). Catalysed by imidazoleglycerol-phosphate dehydratase: LBYS11_18925.
(7) 3-(Imidazol-4-yl)-2-oxopropyl phosphate <=> L-Histidinol phosphate. L-Histidinol phosphate + 2-Oxoglutarate <=> 3-(Imidazol-4-yl)-2-oxopropyl phosphate + L-Glutamate (R03243, EC 2.6.1.9). Catalysed by histidinol-phosphate aminotransferase: LBYS11_06915.
(8) L-Histidinol phosphate <=> L-Histidinol. L-Histidinol phosphate + H2O <=> L-Histidinol + Orthophosphate (R03013, EC 3.1.3.15). Catalysed by histidinol-phosphatase (PHP family): LBYS11_05520, LBYS11_17120.
(9) L-Histidinol <=> L-Histidinal. L-Histidinol + NAD+ <=> L-Histidinal + NADH + H+ (R03012, EC 1.1.1.23). Catalysed by histidinol dehydrogenase: hisD (LBYS11_18930).
(10) L-Histidinal <=> L-Histidine. L-Histidinal + H2O + NAD+ <=> L-Histidine + NADH + H+ (R01163, EC 1.1.1.23). Catalysed by histidinol dehydrogenase: hisD.

## Methionine biosynthesis, aspartate => homoserine => methionine (module M00017, complete in this genome)
(1) L-Aspartate <=> 4-Phospho-L-aspartate. ATP + L-Aspartate <=> ADP + 4-Phospho-L-aspartate (R00480, EC 2.7.2.4). Catalysed by aspartate kinase: LBYS11_09275, LBYS11_16615.
(2) 4-Phospho-L-aspartate <=> L-Aspartate 4-semialdehyde. L-Aspartate 4-semialdehyde + Orthophosphate + NADP+ <=> 4-Phospho-L-aspartate + NADPH + H+ (R02291, EC 1.2.1.11). Catalysed by aspartate-semialdehyde dehydrogenase: LBYS11_05300.
(3) L-Aspartate 4-semialdehyde <=> L-Homoserine. L-Homoserine + NAD+ <=> L-Aspartate 4-semialdehyde + NADH + H+ (R01773, EC 1.1.1.3). Catalysed by homoserine dehydrogenase: LBYS11_02000. Alternatively: L-Homoserine + NADP+ <=> L-Aspartate 4-semialdehyde + NADPH + H+ (R01775, EC 1.1.1.3). Catalysed by homoserine dehydrogenase: LBYS11_02000.
(4) L-Homoserine <=> O-Succinyl-L-homoserine. Succinyl-CoA + L-Homoserine <=> CoA + O-Succinyl-L-homoserine (R01777, EC 2.3.1.46). Catalysed by homoserine O-succinyltransferase/O-acetyltransferase: LBYS11_11850.
(5) O-Succinyl-L-homoserine <=> L-Cystathionine. O-Succinyl-L-homoserine + L-Cysteine <=> L-Cystathionine + Succinate (R03260, EC 2.5.1.48). Catalysed by cystathionine gamma-synthase: LBYS11_13625.
(6) From the product of step 3: L-Homoserine <=> O-Phospho-L-homoserine. ATP + L-Homoserine <=> ADP + O-Phospho-L-homoserine (R01771, EC 2.7.1.39). Catalysed by homoserine kinase: LBYS11_20860.
(7) O-Phospho-L-homoserine <=> L-Cystathionine. Reaction R13363. No gene is listed for this step.
(8) L-Cystathionine <=> L-Homocysteine. L-Cystathionine + H2O <=> L-Homocysteine + Ammonia + Pyruvate (R01286, EC 4.4.1.13). Catalysed by cysteine-S-conjugate beta-lyase: LBYS11_13630; cysteine-S-conjugate beta-lyase: LBYS11_17965.
(9) L-Homocysteine <=> L-Methionine. 5-Methyltetrahydrofolate + L-Homocysteine <=> Tetrahydrofolate + L-Methionine (R00946, EC 2.1.1.13). Catalysed by 5-methyltetrahydrofolate--homocysteine methyltransferase: metH (LBYS11_20260); methionine synthase / methylenetetrahydrofolate reductase (NADH): LBYS11_20265. Alternatively: 5-Methyltetrahydropteroyltri-L-glutamate + L-Homocysteine <=> Tetrahydropteroyltri-L-glutamate + L-Methionine (R04405, EC 2.1.1.14). Catalysed by 5-methyltetrahydropteroyltriglutamate--homocysteine methyltransferase: metE (LBYS11_11240).

## Cobalamin biosynthesis, cobyrinate a,c-diamide => cobalamin (module M00122, complete in this genome)
(1) Cob(II)yrinate a,c diamide <=> Adenosyl cobyrinate a,c diamide. 2 ATP + 2 Cob(II)yrinate a,c diamide + [Reduced NADPH---hemoprotein reductase] <=> 2 Triphosphate + 2 Adenosyl cobyrinate a,c diamide + [Oxidized NADPH---hemoprotein reductase] (R12184, EC 2.5.1.17). Catalysed by cob(I)alamin adenosyltransferase: LBYS11_02670, LBYS11_21090; cob(I)alamin adenosyltransferase: LBYS11_13815.
(2) Adenosyl cobyrinate a,c diamide <=> Adenosyl cobyrinate hexaamide. Adenosyl cobyrinate a,c diamide + 4 L-Glutamine + 4 ATP + 4 H2O <=> Adenosyl cobyrinate hexaamide + 4 L-Glutamate + 4 Orthophosphate + 4 ADP (R05225, EC 6.3.5.10). Catalysed by adenosylcobyric acid synthase: LBYS11_13810.
(3) Adenosyl cobyrinate hexaamide <=> Adenosyl cobinamide. ATP + Adenosyl cobyrinate hexaamide + (R)-1-Aminopropan-2-ol <=> ADP + Orthophosphate + Adenosyl cobinamide (R07302, EC 6.3.1.10). Catalysed by adenosylcobinamide-phosphate synthase: cobD (LBYS11_09290).
(4) Adenosyl cobinamide <=> Adenosyl cobinamide phosphate. Adenosyl cobinamide + ATP <=> Adenosyl cobinamide phosphate + ADP (R05221, EC 2.7.1.156). Catalysed by adenosylcobinamide kinase / adenosylcobinamide-phosphate guanylyltransferase: LBYS11_09305, LBYS11_09320. Alternatively: Adenosyl cobinamide + GTP <=> Adenosyl cobinamide phosphate + GDP (R06558, EC 2.7.1.156). Catalysed by adenosylcobinamide kinase / adenosylcobinamide-phosphate guanylyltransferase: LBYS11_09305, LBYS11_09320.
- Alternative to steps 3-4: Adenosyl cobyrinate hexaamide <=> Adenosyl cobinamide phosphate. Adenosyl cobyrinate hexaamide + D-1-Aminopropan-2-ol O-phosphate + ATP <=> Adenosyl cobinamide phosphate + ADP + Orthophosphate (R06529, EC 6.3.1.10). Catalysed by adenosylcobinamide-phosphate synthase: cobD.
